Taurine and hypotaurine metabolism in Coxiella burnetii RSA 331
Subsystem of 360115.5 (emmamglass/PATHGENN), a genome-scale metabolic model of Coxiella burnetii RSA 331. It holds 3 reactions and 2 genes.
The model file names no subsystems; reactions are grouped by the subsystem or pathway that their identifiers have in BiGG, VMH, KEGG or MetaCyc, so a group may be only a fragment of its pathway.
Identifiers like achr:C2U31_11105 are KEGG genes, often of other species, which seem to stand in for this genome's matching genes.

1. Acetate Kinase (Ec:2.7.2.1) (rxn34299_c), EC 2.7.2.15
   Acetate + ATP ⇌ Acetylphosphate + ADP  (cytosol)
   Genes: achr:C2U31_11105

2. 3-Sulfino-L-alanine carboxy-lyase (rxn01784_c), EC 4.1.1.15, 4.1.1.29
   H+ + 3-Sulfinoalanine → Hypotaurine + CO2  (cytosol)
   Genes: mbas:ALGA_3468

3. 3-Sulfo-L-Alanine Carboxy-Lyase (Taurine-Forming) (rxn01231_c), EC 4.1.1.-, 4.1.1.15, 4.1.1.29
   H+ + L-Cysteate → Taurine + CO2  (cytosol)
   Genes: mbas:ALGA_3468

Genes: achr:C2U31_11105, mbas:ALGA_3468